Atrazine degradation in Enterobacter cloacae subsp. cloacae (strain ATCC 13047 / DSM 30054 / NBRC 13535 / NCDC 279-56)
Subsystem of Path2Models BMID000000140774, a genome-scale metabolic model of Enterobacter cloacae subsp. cloacae (strain ATCC 13047 / DSM 30054 / NBRC 13535 / NCDC 279-56). It holds 2 reactions and 4 genes.
The model assigns no subsystems; reactions are grouped by the KEGG pathway of their KEGG reaction, so a group may be only a fragment of its pathway. Arrows are two-way because the pipeline did not curate directions.

1. Urea amidohydrolase, EC 3.5.1.5
   2 H(+) + urea + H2O <=> CO(2) + 2 NH4(+)  (intracellular)
   Genes: ECL_04387 or ECL_04388 or ECL_04389

2. urea-1-carboxylate amidohydrolase, EC 3.5.1.54
   3 H(+) + urea-1-carboxylate + H2O <=> 2 CO(2) + 2 NH4(+)  (intracellular)
   Genes: ECL_02193